Propanoate metabolism in Staphylococcus arlettae CVD059
Subsystem of AGORA 1.03 Staphylococcus arlettae CVD059, a genome-scale metabolic model of Staphylococcus arlettae CVD059. It holds 9 reactions and 12 genes.

- 2-Hydroxybutyrate + NAD+ <-> 2-Oxobutanoate + H+ + NADH in the cytosol. 2-Hydroxybutyrate:NAD+ Oxidoreductase (EC 1.1.1.27), encoded by g.25560.CDS.1529.
- acetoacetate + ATP + CoA -> Acetoacetyl-CoA + AMP + Diphosphate in the cytosol. Acetoacetyl Coenzyme A:Acetate Coa-Transferase (EC 6.2.1.16), encoded by (g.25560.CDS.1743 or g.25560.CDS.638 or g.25560.CDS.2180 or g.25560.CDS.862) and unknown gene.
- H2O + (S)-methylmalonyl-CoA(5-) -> Methylmalonate + CoA + H+ in the cytosol. (S)-Methylmalonyl-CoA hydrolase, encoded by g.25560.CDS.109 or g.25560.CDS.1735.
- CoA + 3-oxopropanoate + NADP+ <-> H+ + Malonyl-CoA + NADPH in the cytosol. 3-Oxopropanoate:NADP+ oxidoreductase (decarboxylating, CoA-acetylating), encoded by g.25560.CDS.2322.
- Malonyl-CoA + pyruvate <-> Acetyl-CoA + Oxaloacetate in the cytosol. Malonyl CoA pyruvate carboxytransferase, encoded by g.25560.CDS.2313.
- (S)-methylmalonyl-CoA(5-) + pyruvate <-> Oxaloacetate + Propanoyl-CoA in the cytosol. S 2 Methyl 3 oxopropanoyl CoA pyruvate carboxyltransferase, encoded by g.25560.CDS.2313.
- phosphate + Propanoyl-CoA -> CoA + Propanoyl phosphate in the cytosol. Phosphate acetyltransferase (EC 2.3.1.222, 2.3.1.8), encoded by g.25560.CDS.2047.
- ADP + Propanoyl phosphate <-> ATP + propionate in the cytosol. Propionate kinase (EC 2.7.2.15), encoded by g.25560.CDS.1886.
- ATP + CoA + propionate -> ADP + phosphate + Propanoyl-CoA in the cytosol. Acetate Coenzyme A Ligase (ADP-Forming) (EC 6.2.1.13), encoded by unknown gene and g.25560.CDS.1464.